One subsystem of Lla_GSM (Fxe/biomodels), a genome-scale metabolic model of an organism or community that the file does not name: 9 reactions.

1. araT
   L-tryptophan + 4-methyl-2-oxopentanoate <-> L-leucine + indol-3-pyruvate  (cytoplasm)

2. ipd
   indol-3-pyruvate -> CO2 + indol-3-acetaldehyde  (cytoplasm)

3. unk
   H2O + NAD(+) + indol-3-acetaldehyde -> H(+) + indol-3-acetate + NADH  (cytoplasm)

4. unk
   indol-3-pyruvate + H(+) + NADH -> indol-3-lactate + NAD(+)  (cytoplasm)

5. araT
   L-tryptophan + 2-oxoglutarate <-> indol-3-pyruvate + L-glutamate  (cytoplasm)

6. araT
   L-tryptophan + phenylpyruvate <-> indol-3-pyruvate + L-phenylalanine  (cytoplasm)

7. araT
   L-tryptophan + 3-methyl-2-oxopentanoate <-> indol-3-pyruvate + L-isoleucine  (cytoplasm)

8. araT
   L-tryptophan + 4-hydroxyphenylpyruvate <-> L-tyrosine + indol-3-pyruvate  (cytoplasm)

9. araT
   L-tryptophan + 4-methylthio 2-oxobutyrate <-> L-methionine + 4-hydroxyphenylpyruvate  (cytoplasm)

Subsystem: Tryptophan metabolism